Alternate Carbon Metabolism in Klebsiella pneumoniae
Subsystem of K.pneumoniae_KPPR1 (kelwyres/Bactabolize), a genome-scale metabolic model of Klebsiella pneumoniae. It holds 147 reactions and 130 genes.
The model file names no subsystems; reactions are grouped by the subsystem or pathway that their identifiers have in BiGG, VMH, KEGG or MetaCyc, so a group may be only a fragment of its pathway.

reaction | equation | compartment | EC | gene rule | PMID
S-Propane-1,2-diol facilitated transport | (S)-Propane-1,2-diol [extracellular space] <=> (S)-Propane-1,2-diol [cytosol] | several | - | pduF [VK055_4324] | -
Propanediol dehydratase | (S)-Propane-1,2-diol => H2O + Propanal | cytosol | 4.2.1.28 | pduD [VK055_4319] and pduC [VK055_4320] and pduE [VK055_4318] | -
Aldehyde dehydrogenase (propanal, NADP) | H2O + NADP+ + Propanal => 2 H+ + NADPH + Propionate (n-C3:0) | cytosol | - | aldB [VK055_4528] | -
Propionate kinase | ADP C10H12N5O10P2 + Propanoyl phosphate <=> ATP C10H12N5O13P3 + Propionate (n-C3:0) | cytosol | 2.7.2.15 | pduW [VK055_4303] or otsB [VK055_0054] or tdcD [VK055_0163] | -
2-dehydro-D-gluconate reductase (NADH) | 2-Dehydro-D-gluconate + H+ + NADH => D-Gluconate + NAD+ | cytosol | - | tkrA [VK055_3554] | -
Gluconokinase | ATP C10H12N5O13P3 + D-Gluconate => 6-Phospho-D-gluconate + ADP C10H12N5O10P2 + H+ | cytosol | 2.7.1.12 | gntK [VK055_3669] | -
2-dehydro-D-gluconate reductase (NADPH) | 2-Dehydro-D-gluconate + H+ + NADPH => D-Gluconate + NADP+ | cytosol | 1.1.1.215 | tkrA [VK055_3554] | -
2-Inosose dehydratase | 2-Inosose => D-2,3-Diketo 4-deoxy-epi-inositol + H2O | cytosol | 4.2.1.44 | VK055_2775 | -
3-hydroxycinnamate hydroxylase | 3-hydroxycinnamic acid + H+ + NADH + O2 => 2,3-dihydroxicinnamic acid + H2O + NAD+ | cytosol | 1.14.13.127 | mhpA [VK055_0339] | -
2,3-dihydroxycinnamate 1,2-dioxygenase | 2,3-dihydroxicinnamic acid + O2 => H+ + 2-hydroxy-6-ketononatrienedioate | cytosol | 1.13.11.16 | mhpB [VK055_0340] | -
2-hydroxy-6-ketononotrienedioate hydrolase | H2O + 2-hydroxy-6-ketononatrienedioate => Fumarate + H+ + 2-Oxopent-4-enoate | cytosol | 3.7.1.14 | mhpC [VK055_0341] | -
2-oxopent-4-enoate hydratase | H2O + 2-Oxopent-4-enoate => 4-Hydroxy-2-oxopentanoate | cytosol | 4.2.1.80 | mhpD [VK055_0342] | -
4-hydroxy-2-oxopentanoate aldolase | 4-Hydroxy-2-oxopentanoate => Acetaldehyde + Pyruvate | cytosol | 4.1.2, 4.1.2.n4, 4.1.3.39 | mhpE [VK055_0344] | -
Aldehyde dehydrogenase (acetaldehyde, NAD) | Acetaldehyde + H2O + NAD+ => Acetate + 2 H+ + NADH | cytosol | 1.2.1.3, 1.2.1.5 | VK055_1459 | -
Aldehyde dehydrogenase (acetaldehyde, NADP) | Acetaldehyde + H2O + NADP+ => Acetate + 2 H+ + NADPH | cytosol | 1.2.1.-, 1.2.1.4, 1.2.1.5 | aldB [VK055_4528] | -
2-dehydro-3-deoxy-6-phosphogalactonate aldolase | 2-Dehydro-3-deoxy-D-galactonate 6-phosphate <=> Glyceraldehyde 3-phosphate + Pyruvate | cytosol | 4.1.2.21, 4.1.2.55 | dgoA [VK055_3368] | -
3-(3-hydroxy-phenyl)propionate hydroxylase | 3-(3-hydroxy-phenyl)propionate + H+ + NADH + O2 => 3-(2,3-Dihydroxyphenyl)propanoate + H2O + NAD+ | cytosol | 1.14.13.127 | mhpA [VK055_0339] | -
2,3-dihydroxypheylpropionate 1,2-dioxygenase | 3-(2,3-Dihydroxyphenyl)propanoate + O2 => H+ + 2-Hydroxy-6-oxonona-2,4-diene-1,9-dioate | cytosol | 1.13.11.16 | mhpB [VK055_0340] | -
2-hydroxy-6-ketonona-2,4-dienedioic acid hydrolase | H2O + 2-Hydroxy-6-oxonona-2,4-diene-1,9-dioate => H+ + 2-Oxopent-4-enoate + Succinate | cytosol | 3.7.1.14 | mhpC [VK055_0341] | -
Arabinose-5-phosphate isomerase | D-Ribulose 5-phosphate <=> D-Arabinose 5-phosphate | cytosol | 5.3.1.13 | gutQ [VK055_4472] or yrbH [VK055_3870] | -
Alpha-amylase | 1,4-alpha-D-glucan => Maltohexaose | cytosol | - | amyA [VK055_0025] | -
Amylomaltase (maltohexaose) | Maltose C12H22O11 + Maltohexaose => D-Glucose + Maltoheptaose | cytosol | 2.4.1.25 | malQ [VK055_3685] | -
D-glucose O-acetyltransferase | Acetyl-CoA + D-Glucose <=> 6-Acetyl-D-glucose + CoA | cytosol | 2.3.1.79 | maa [VK055_2110] | -
Xylose isomerase | D-Glucose <=> D-Fructose | cytosol | 5.3.1.5 | xylA [VK055_3540] | -
Hexokinase (D-fructose:ATP) | ATP C10H12N5O13P3 + D-Fructose => ADP C10H12N5O10P2 + D-Fructose 6-phosphate + H+ | cytosol | 2.7.1.1, 2.7.1.4 | yajF [VK055_2219] or VK055_2033 | -
D-fructose 6-phosphate phosphatase | D-Fructose 6-phosphate + H2O => D-Fructose + Phosphate | cytosol | - | ybiV [VK055_1671] | -
Mannitol-1-phosphate 5-dehydrogenase | D-Mannitol 1-phosphate + NAD+ <=> D-Fructose 6-phosphate + H+ + NADH | cytosol | 1.1.1.17 | mtlD [VK055_3527] | -
Mannose-6-phosphate isomerase | D-Mannose 6-phosphate <=> D-Fructose 6-phosphate | cytosol | 5.3.1.8 | manA [VK055_0991] | -
Sorbitol-6-phosphate dehydrogenase | NAD+ + D-Sorbitol 6-phosphate <=> D-Fructose 6-phosphate + H+ + NADH | cytosol | 1.1.1.140 | srlD [VK055_4476] | -
Maltodextrin glucosidase (maltoheptaose) | H2O + Maltoheptaose => D-Glucose + Maltohexaose | cytosol | 3.2.1.20 | VK055_1675 or malZ [VK055_2210] | -
Maltodextrin glucosidase (maltohexaose) | H2O + Maltohexaose => D-Glucose + Maltopentaose | cytosol | 3.2.1.20 | VK055_1675 or malZ [VK055_2210] | -
Amylomaltase (maltopentaose) | Maltose C12H22O11 + Maltopentaose => D-Glucose + Maltohexaose | cytosol | 2.4.1.25 | malQ [VK055_3685] | -
Maltodextrin phosphorylase (maltohexaose) | Maltohexaose + Phosphate <=> D-Glucose 1-phosphate + Maltopentaose | cytosol | 2.4.1.1 | malP [VK055_3684] | -
Maltodextrin phosphorylase (maltopentaose) | Maltopentaose + Phosphate <=> D-Glucose 1-phosphate + Maltotetraose | cytosol | 2.4.1.1 | malP [VK055_3684] | -
Maltodextrin phosphorylase (maltoheptaose) | Maltoheptaose + Phosphate <=> D-Glucose 1-phosphate + Maltohexaose | cytosol | 2.4.1.1 | malP [VK055_3684] | -
Phosphoglucomutase | D-Glucose 1-phosphate <=> D-Glucose 6-phosphate | cytosol | 5.4.2.2, 5.4.2.5, 5.4.2.8 | yqaB [VK055_4495] or pgm [VK055_1820] | -
Alpha,alpha-trehalose-phosphate synthase (UDP-forming) | D-Glucose 6-phosphate + UDPglucose => H+ + Alpha,alpha'-Trehalose 6-phosphate + UDP C9H11N2O12P2 | cytosol | 2.4.1.15 | otsA [VK055_0055] | -
Trehalose-6-phosphate hydrolase | H2O + Alpha,alpha'-Trehalose 6-phosphate => D-Glucose 6-phosphate + D-Glucose | cytosol | 3.2.1.122, 3.2.1.93 | treC [VK055_2813] | -
Trehalose-phosphatase | H2O + Alpha,alpha'-Trehalose 6-phosphate => Phosphate + Trehalose | cytosol | 3.1.3.12 | otsB [VK055_0054] or tdcD [VK055_0163] | -
Alpha,alpha-trehalase | H2O + Trehalose => 2 D-Glucose | cytosol | 3.2.1.28 | treF [VK055_3601] | -
UDPglucose--hexose-1-phosphate uridylyltransferase | Alpha-D-Galactose 1-phosphate + UDPglucose <=> D-Glucose 1-phosphate + UDPgalactose | cytosol | 2.7.7.12 | galT [VK055_1764] | -
UDPglucose 4-epimerase | UDPglucose <=> UDPgalactose | cytosol | 5.1.3.2 | galE [VK055_1763] | -
Amylomaltase (maltotetraose) | Maltose C12H22O11 + Maltotetraose => D-Glucose + Maltopentaose | cytosol | 2.4.1.25 | malQ [VK055_3685] | -
Maltodextrin glucosidase (maltopentaose) | H2O + Maltopentaose => D-Glucose + Maltotetraose | cytosol | 3.2.1.20, 3.2.1.74 | VK055_1675 or malZ [VK055_2210] | -
Maltodextrin glucosidase (maltotetraose) | H2O + Maltotetraose => D-Glucose + Maltotriose C18H32O16 | cytosol | - | VK055_1675 or malZ [VK055_2210] | -
Amylomaltase (maltotriose) | Maltose C12H22O11 + Maltotriose C18H32O16 => D-Glucose + Maltotetraose | cytosol | 2.4.1.25 | malQ [VK055_3685] | -
Maltodextrin glucosidase (maltotriose) | H2O + Maltotriose C18H32O16 => D-Glucose + Maltose C12H22O11 | cytosol | 3.2.1.20 | VK055_1675 or malZ [VK055_2210] | -
Maltose O-acetyltransferase | Acetyl-CoA + Maltose C12H22O11 <=> Acetyl-maltose + CoA | cytosol | 2.3.1.79 | maa [VK055_2110] | -
Alpha-amylase (periplasm) | 1,4-alpha-D-glucan => Maltohexaose | periplasm | - | malS [VK055_3534] | -
Arbutin 6-phosphate glucohydrolase | Arbutin 6-phosphate + H2O => D-Glucose 6-phosphate + Hydroquinone | cytosol | 3.2.1.86 | bglA [VK055_4152] | -
Adenosine hydrolase | Adenosine + H2O => Adenine + D-Ribose | cytosol | 3.2.2.1, 3.2.2.7, 3.2.2.8 | rihC [VK055_2550] | -
Ribokinase | ATP C10H12N5O13P3 + D-Ribose => ADP C10H12N5O10P2 + H+ + Alpha-D-Ribose 5-phosphate | cytosol | 2.7.1.15 | rbsK [VK055_3316] | -
Phosphopentomutase | Alpha-D-Ribose 1-phosphate <=> Alpha-D-Ribose 5-phosphate | cytosol | 5.4.2, 5.4.2.2, 5.4.2.7 | deoB [VK055_2592] | -
Ribose 5-phosphate phosphatase | H2O + Alpha-D-Ribose 5-phosphate => Phosphate + D-Ribose | cytosol | - | ybiV [VK055_1671] | -
Alcohol dehydrogenase (glycerol) | D-Glyceraldehyde + H+ + NADH <=> Glycerol + NAD+ | cytosol | 1.1.1.21, 1.1.1.72 | VK055_0526 | -
Glycerol dehydrogenase | Glycerol + NAD+ => Dihydroxyacetone + H+ + NADH | cytosol | 1.1.1.6 | dhaD [VK055_3975] or gldA [VK055_3235] | -
Dihydroxyacetone phosphotransferase | Dihydroxyacetone + Phosphoenolpyruvate => Dihydroxyacetone phosphate + Pyruvate | cytosol | 2.7.1.121 | dhaL [VK055_3972] and dhaK [VK055_3973] and ptsI [VK055_4748] and dhaM [VK055_3971] and ptsH [VK055_4749] | -
L-fuculose 1-phosphate aldolase | L-Fuculose 1-phosphate <=> Dihydroxyacetone phosphate + L-Lactaldehyde | cytosol | 4.1.2.17 | fucA [VK055_4360] or ygbL [VK055_0895] | -
Glycerol-3-phosphate dehydrogenase (NADP) | Glycerol 3-phosphate + NADP+ <=> Dihydroxyacetone phosphate + H+ + NADPH | cytosol | 1.1.1.94 | gpsA [VK055_3518] | -
Rhamnulose-1-phosphate aldolase | L-Rhamnulose 1-phosphate <=> Dihydroxyacetone phosphate + L-Lactaldehyde | cytosol | 4.1.2.19 | rhaD [VK055_3266] | -
Lactaldehyde dehydrogenase | H2O + L-Lactaldehyde + NAD+ => 2 H+ + L-Lactate + NADH | cytosol | 1.2.1.22 | aldA [VK055_1007] | -
Lacaldehyde reductase (S-propane-1,2-diol forming) | H+ + L-Lactaldehyde + NADH => (S)-Propane-1,2-diol + NAD+ | cytosol | 1.1.1.77 | fucO [VK055_4361] | -
Glycerol kinase | ATP C10H12N5O13P3 + Glycerol => ADP C10H12N5O10P2 + Glycerol 3-phosphate + H+ | cytosol | 2.7.1.30 | glpK [VK055_3457] | -
Glycerol-3-phosphatase | Glycerol 3-phosphate + H2O => Glycerol + Phosphate | cytosol | 3.1.3.2, 3.1.3.21 | ybiV [VK055_1671] | -
Aldehyde dehydrogenase (phenylacetaldehyde, NAD) | H2O + NAD+ + Phenylacetaldehyde => 2 H+ + NADH + Phenylacetic acid | cytosol | 1.2.1.39, 1.2.1.5 | feaB [VK055_1046] | -
Phenylacetate-CoA ligase | ATP C10H12N5O13P3 + CoA + Phenylacetic acid => AMP C10H12N5O7P + Phenylacetyl-CoA + Diphosphate | cytosol | 6.2.1.30 | paaK [VK055_1031] | -
Allose 6-phosphate isomerase | D-Allose 6-phosphate <=> Allulose 6-phosphate | cytosol | 5.3.1.6 | VK055_1338 | -
Allantoate amidohydrolase | Allantoate + 2 H2O + 2 H+ => CO2 + 2 Ammonium + (-)-Ureidoglycolate | cytosol | 3.5.3.9 | VK055_0728 | -
Altronate hydrolase | D-Altronate => 2-Dehydro-3-deoxy-D-gluconate + H2O | cytosol | 4.2.1.7 | uxaA [VK055_3949] | -
2-dehydro-3-deoxygluconokinase | 2-Dehydro-3-deoxy-D-gluconate + ATP C10H12N5O13P3 => 2-Dehydro-3-deoxy-D-gluconate 6-phosphate + ADP C10H12N5O10P2 + H+ | cytosol | 2.7.1.178, 2.7.1.45 | kdgK [VK055_3593] | -
N-acetylmannosamine 6-phosphate epimerase | N-Acetyl-D-mannosamine 6-phosphate <=> N-Acetyl-D-glucosamine 6-phosphate | cytosol | 5.1.3.9 | nanE [VK055_3851] | -
N-acetylglucosamine-6-phosphate deacetylase | N-Acetyl-D-glucosamine 6-phosphate + H2O => Acetate + D-Glucosamine 6-phosphate | cytosol | 3.5.1.25 | nagA [VK055_1833] | -
Glucosamine-6-phosphate deaminase | D-Glucosamine 6-phosphate + H2O => D-Fructose 6-phosphate + Ammonium | cytosol | 3.5.99.6 | nagB [VK055_1832] | -
L-arabinose isomerase | L-Arabinose <=> L-Ribulose | cytosol | 5.3.1.4, 5.3.1.5 | araA [VK055_2513] | -
L-ribulokinase (L-ribulose) | ATP C10H12N5O13P3 + L-Ribulose => ADP C10H12N5O10P2 + H+ + L-Ribulose 5-phosphate | cytosol | 2.7.1.16 | araB [VK055_2512] | -
L-ribulose-phosphate 4-epimerase | L-Ribulose 5-phosphate <=> D-Xylulose 5-phosphate | cytosol | 5.1.3.4 | sgaE [VK055_2872] or araD [VK055_2514] | -
L-ascorbate 6-phosphate lactonase | L-ascorbate-6-phosphate + H2O => 3-keto-L-gulonate-6-phosphate + H+ | cytosol | 3.1.1, 3.1.1.- | yjfR [VK055_2878] | -
3-keto-L-gulonate 6-phosphate decarboxylase | 3-keto-L-gulonate-6-phosphate + H+ => CO2 + L-Xylulose 5-phosphate | cytosol | 4.1.1.85 | sgaH [VK055_2874] | -
L-xylulose 5-phosphate 3-epimerase | L-Xylulose 5-phosphate => L-Ribulose 5-phosphate | cytosol | 5.-.-.-, 5.1.3.22 | sgaU [VK055_2873] | -
Acetyl-CoA:butyrate-CoA transferase | Acetyl-CoA + Butyrate (n-C4:0) => Acetate + Butanoyl-CoA | cytosol | 2.8.3.8 | VK055_0414 and VK055_0965 | -
Cytidine hydrolase | Cytidine + H2O => Cytosine + D-Ribose | cytosol | 3.2.2.3, 3.2.2.8 | rihC [VK055_2550] or VK055_0569 | -
2-Deoxy-5-Keto-D-gluconate kinase | ATP C10H12N5O13P3 + 2-Deoxy-5-keto-D-gluconic acid => ADP C10H12N5O10P2 + 2-Deoxy-5-keto-D-gluconic acid 6-phosphate + H+ | cytosol | 2.7.1.92 | VK055_2780 | -
2-Deoxy-5-keto-D-gluconate 6-phosphate aldolase | 2-Deoxy-5-keto-D-gluconic acid 6-phosphate => Dihydroxyacetone phosphate + Malonate semialdehyde | cytosol | 4.1.2.29 | - | -
2,3-diaminopropionate amonnia lyase | 2,3-diaminopropionate + H2O => 2 Ammonium + Pyruvate | cytosol | 4.3.1.15 | VK055_1524 | -
2,4-dihydroxyhept-2-ene-1,7-dioic acid aldolase | 2,4-Dihydroxyhept-2-enedioate => Pyruvate + Succinic semialdehyde | cytosol | 4.1.2, 4.1.2.52 | hpaI [VK055_2656] | -
2,5-diketo-D-gluconate reductase | 2,5-diketo-D-gluconate + H+ + NADPH => 2-Dehydro-L-gulonate + NADP+ | cytosol | - | dkgB [VK055_2345] or dkgA [VK055_4042] | -
2-dehydro-L-gulonate reductase (NADH) | 2-Dehydro-L-gulonate + H+ + NADH => L-Idonate + NAD+ | cytosol | - | tkrA [VK055_3554] | -
2-dehydro-L-gulonate reductase (NADPH) | 2-Dehydro-L-gulonate + H+ + NADPH => L-Idonate + NADP+ | cytosol | - | tkrA [VK055_3554] | -
2,5-diketo-D-gluconate reductase (NADH) | 2,5-diketo-D-gluconate + H+ + NADH => 5-Dehydro-D-gluconate + NAD+ | cytosol | - | tkrA [VK055_3554] | -
2,5-diketo-D-gluconate reductase (NADPH) | 2,5-diketo-D-gluconate + H+ + NADPH => 5-Dehydro-D-gluconate + NADP+ | cytosol | 1.1.1, 1.1.1.215 | tkrA [VK055_3554] | -
L-fucose isomerase | L-Fucose <=> L-fuculose | cytosol | 5.3.1.3 | fucI [VK055_4358] | -
L-fuculokinase | ATP C10H12N5O13P3 + L-fuculose => ADP C10H12N5O10P2 + L-Fuculose 1-phosphate + H+ | cytosol | 2.7.1.51 | fucK [VK055_4357] | -
Beta-fructofuranosidase | H2O + Sucrose 6-phosphate => D-Fructose + D-Glucose 6-phosphate | cytosol | 3.2.1.26 | VK055_2036 | -
Fructose-1-phosphate kinase | ATP C10H12N5O13P3 + D-Fructose 1-phosphate => ADP C10H12N5O10P2 + D-Fructose 1,6-bisphosphate + H+ | cytosol | 2.7.1.56 | fruK [VK055_4923] | -
Glycerol 2-phosphate phosphatase (periplasmic) | Glycerol 2-phosphate + H2O => Glycerol + Phosphate | periplasm | 3.1.3.19 | aphA [VK055_3029] | -
Galactarate dehydratase | D-Galactarate => 5-Dehydro-4-deoxy-D-glucarate + H2O | cytosol | 4.2.1.42 | garD [VK055_3926] | -
5-dehydro-4-deoxyglucarate aldolase | 5-Dehydro-4-deoxy-D-glucarate => 2-Hydroxy-3-oxopropanoate + Pyruvate | cytosol | 4.1.2.20 | garL [VK055_3928] | -
Tartronate semialdehyde reductase | 2-Hydroxy-3-oxopropanoate + H+ + NADH <=> (R)-Glycerate + NAD+ | cytosol | 1.1.1, 1.1.1.60 | garR [VK055_3929] | -
Galactonate dehydratase | D-Galactonate => 2-Dehydro-3-deoxy-D-galactonate + H2O | cytosol | 4.2.1.140, 4.2.1.6 | dgoD [VK055_3369] | -
2-dehydro-3-deoxygalactonokinase | 2-Dehydro-3-deoxy-D-galactonate + ATP C10H12N5O13P3 => 2-Dehydro-3-deoxy-D-galactonate 6-phosphate + ADP C10H12N5O10P2 + H+ | cytosol | 2.7.1.178, 2.7.1.58 | dgoK [VK055_3367] | -
Aldose-1-epimerase | Beta D-Galactose => D-Galactose | periplasm | 5.1.3.3 | galM [VK055_1766] | -
A-galactosidase (melibiose) | H2O + Melibiose C12H22O11 => D-Galactose + D-Glucose | cytosol | 3.2.1.22 | VK055_1675 or malZ [VK055_2210] or melA [VK055_2961] or VK055_3274 or melA [VK055_2961] or VK055_3274 | -
Galactokinase | ATP C10H12N5O13P3 + D-Galactose <=> ADP C10H12N5O10P2 + Alpha-D-Galactose 1-phosphate + H+ | cytosol | 2.7.1.6 | galK [VK055_1765] | -
Glucarate dehydratase | D-Glucarate => 5-Dehydro-4-deoxy-D-glucarate + H2O | cytosol | 4.2.1.40 | gudD [VK055_4384] or gudX [VK055_4383] | -
Glucuronate isomerase (D-glucuronate) | D-Glucuronate <=> D-Fructuronate | cytosol | 5.3.1.12 | uxaC [VK055_3948] | -
Mannonate oxidoreductase | D-Mannonate + NAD+ <=> D-Fructuronate + H+ + NADH | cytosol | 1.1.1.57 | ydfI [VK055_0913] | -
Glucuronate isomerase (D-galacturonate) | D-Galacturonate <=> D-Tagaturonate | cytosol | 5.3.1.12 | uxaC [VK055_3948] | -
Tagaturonate reductase | D-Altronate + NAD+ <=> H+ + NADH + D-Tagaturonate | cytosol | 1.1.1.58 | uxaB [VK055_0850] | -
Hydroxypyruvate reductase (NADH) | H+ + Hydroxypyruvate + NADH => (R)-Glycerate + NAD+ | cytosol | 1.1.1.26, 1.1.1.29, 1.1.1.81 | tkrA [VK055_3554] or ycdW [VK055_1411] | -
Hydroxypyruvate reductase (NADPH) | H+ + Hydroxypyruvate + NADPH => (R)-Glycerate + NADP+ | cytosol | 1.1.1, 1.1.1.79, 1.1.1.81 | ycdW [VK055_1411] or tkrA [VK055_3554] | -
Acetyl-CoA:hexanoate-CoA transferase | Acetyl-CoA + Hexanoate (n-C6:0) => Acetate + Hexanoyl-CoA (n-C6:0CoA) | cytosol | 2.8.3.8 | VK055_0414 and VK055_0965 | -
B-galactosidase | H2O + Lactose C12H22O11 => D-Galactose + D-Glucose | cytosol | 3.2.1.108, 3.2.1.23 | lacZ [VK055_0887] | -
B-galactosidase | H2O + Lactose C12H22O11 => D-Galactose + D-Glucose | periplasm | 3.2.1.108, 3.2.1.23 | bglX [VK055_4954] | -
Lyxose isomerase | L-Lyxose => L-Xylulose | cytosol | 5.3.1.- | rhaA [VK055_3265] | -
L-xylulokinase | ATP C10H12N5O13P3 + L-Xylulose => ADP C10H12N5O10P2 + H+ + L-Xylulose 5-phosphate | cytosol | 2.7.1.53 | araB [VK055_2512] | -
Malate decarboxylating oxidoreductase (decarboxylating) | D-Malate + NAD+ => CO2 + NADH + Pyruvate | cytosol | 1.1.1.83 | VK055_1462 | -
D-mannonate hydrolyase | D-Mannonate => 2-Dehydro-3-deoxy-D-gluconate + H2O | cytosol | 4.2.1.8 | VK055_4917 | -
2-Oxobutanoate formate lyase | 2-Oxobutanoate + CoA => Formate + Propanoyl-CoA | cytosol | 2.3.1, 2.3.1.54 | (pflB [VK055_1553] and pflA [VK055_1554]) or (yfiD [VK055_4599] and pflA [VK055_1554] and pflB [VK055_1553]) | -
Phosphate acetyltransferase | Phosphate + Propanoyl-CoA => CoA + Propanoyl phosphate | cytosol | 2.3.1.222, 2.3.1.8 | pta [VK055_4827] | -
Phosphofructokinase | ATP C10H12N5O13P3 + D-Tagatose 6-phosphate => ADP C10H12N5O10P2 + H+ + D-Tagatose 1,6-biphosphate | cytosol | 2.7.1.11, 2.7.1.144, 2.7.1.56 | pfkA [VK055_3254] | -
Phosphoglycolate phosphatase | 2-Phosphoglycolate + H2O => Glycolate C2H3O3 + Phosphate | cytosol | 3.1.3.18 | gph [VK055_3714] | -
Phosphomannomutase | D-Mannose 1-phosphate <=> D-Mannose 6-phosphate | cytosol | 5.4.2.8 | - | -
Mannose 6-phosphate phosphatase | H2O + D-Mannose 6-phosphate => D-Mannose + Phosphate | cytosol | - | ybiV [VK055_1671] | -
Phosphopentomutase 2 (deoxyribose) | 2-Deoxy-D-ribose 1-phosphate <=> 2-Deoxy-D-ribose 5-phosphate | cytosol | 5.4.2.7 | deoB [VK055_2592] | -
Deoxyribose-phosphate aldolase | 2-Deoxy-D-ribose 5-phosphate => Acetaldehyde + Glyceraldehyde 3-phosphate | cytosol | 4.1.2.4 | deoC [VK055_2594] | -
Ribose 1-phosphokinase | ATP C10H12N5O13P3 + Alpha-D-Ribose 1-phosphate => ADP C10H12N5O10P2 + H+ + D-Ribose 1,5-bisphosphate | cytosol | - | - | -
Ribose-1,5-bisphosphokinase | ATP C10H12N5O13P3 + D-Ribose 1,5-bisphosphate => ADP C10H12N5O10P2 + 5-Phospho-alpha-D-ribose 1-diphosphate | cytosol | 2.7.4.23 | phnN [VK055_2974] | -
Ribose 5-phosphate phosphatase | H2O + Alpha-D-Ribose 5-phosphate => Phosphate + D-Ribose | periplasm | - | aphA [VK055_3029] | -
L-rhamnose isomerase | L-Rhamnose <=> L-Rhamnulose | cytosol | 5.3.1.14 | rhaA [VK055_3265] | -
Rhamnulokinase | ATP C10H12N5O13P3 + L-Rhamnulose => ADP C10H12N5O10P2 + H+ + L-Rhamnulose 1-phosphate | cytosol | 2.7.1.5 | rhaB [VK055_3264] | -
L(+)-tartrate dehydratase | L-tartrate => H2O + Oxaloacetate | cytosol | 4.2.1.32 | VK055_3837 and VK055_3838 | -
Taurine dioxygenase | 2-Oxoglutarate + O2 + Taurine C2H7NO3S => Aminoacetaldehyde + CO2 + H+ + Sulfite + Succinate | cytosol | 1.14.11.17 | tauD [VK055_2242] | -
Alpha,alpha-trehalase (periplasm) | H2O + Trehalose => 2 D-Glucose | periplasm | 3.2.1.28 | treA [VK055_0149] | -
UDP-N-acetyl-D-galactosamine pyrophosphohydrolase (periplasm) | H2O + UDP-N-acetyl-D-galactosamine => N-Acetyl-D-galactosamine 1-phosphate + 2 H+ + UMP C9H11N2O9P | periplasm | 3.6.1.45 | ushA [VK055_2087] | -
UDP-N-acetyl-D-glucosamine pyrophosphohydrolase (periplasm) | H2O + UDP-N-acetyl-D-glucosamine => N-Acetyl-D-glucosamine 1-phosphate + 2 H+ + UMP C9H11N2O9P | periplasm | 3.6.1.45 | ushA [VK055_2087] | -
UDPgalactose pyrophosphohydrolase | H2O + UDPgalactose => Alpha-D-Galactose 1-phosphate + 2 H+ + UMP C9H11N2O9P | periplasm | 3.6.1.45 | ushA [VK055_2087] | -
D-galactose 1-phosphatase | Alpha-D-Galactose 1-phosphate + H2O => D-Galactose + Phosphate | periplasm | 3.1.3.94 | agp [VK055_1450] | -
UDPglucose pyrophosphohydrolase | H2O + UDPglucose => D-Glucose 1-phosphate + 2 H+ + UMP C9H11N2O9P | periplasm | 3.6.1.45, 3.6.1.8, 3.6.1.9 | ushA [VK055_2087] | -
UDP-D-glucuronate pyrophosphohydrolase (periplasm) | H2O + UDP-D-glucuronate => D-Glucuronate 1-phosphate + 2 H+ + UMP C9H11N2O9P | periplasm | - | ushA [VK055_2087] | -
Uridine hydrolase | H2O + Uridine => D-Ribose + Uracil | cytosol | 3.2.2.3 | VK055_0569 or rihC [VK055_2550] | -
Xylose isomerase | D-Xylose <=> D-Xylulose | cytosol | 5.3.1.5 | xylA [VK055_3540] | -
Xylulokinase | ATP C10H12N5O13P3 + D-Xylulose => ADP C10H12N5O10P2 + H+ + D-Xylulose 5-phosphate | cytosol | 2.7.1.17 | xylB [VK055_3541] or VK055_4984 or araB [VK055_2512] | -
L-galactonate oxidoreductase | L-Galactonate + NAD+ => H+ + NADH + D-Tagaturonate | cytosol | 1.1.1. | VK055_2634 | -
Gamma-glutamyl-gamma aminobutyric acid dehydrogenase | Gamma-glutamyl-gamma-butyraldehyde + H2O + NADP+ <=> Gamma-glutamyl-gamma aminobutyric acid + 2 H+ + NADPH | cytosol | 1.2.1.- | VK055_1459 | -
Gamma-glutamyl-gamma-aminobutyric acid hydrolase | Gamma-glutamyl-gamma aminobutyric acid + H2O => 4-Aminobutanoate + L-Glutamate | cytosol | 3.5.1.94 | VK055_1457 | -
Gamma glutamyl putrescine synthase | ATP C10H12N5O13P3 + L-Glutamate + Putrescine => ADP C10H12N5O10P2 + Gamma-glutamyl-putrescine + H+ + Phosphate | cytosol | 6.3.1.11 | VK055_1456 | -
Gamma glutamyl putrescine oxidase | Gamma-glutamyl-putrescine + H2O + O2 => Gamma-glutamyl-gamma-butyraldehyde + Hydrogen peroxide + Ammonium | cytosol | - | VK055_1461 | -